# Carbon metabolism - Ralstonia solanacearum Po82
KEGG pathway rsn01200
Organism: Ralstonia solanacearum Po82 (Prokaryotes > Bacteria > Betaproteobacteria > Ralstonia)
Projected from a reference pathway through KEGG orthologs, so not all of it need apply to this organism.
Class: Pathway map

Citrate cycle (TCA cycle, Krebs cycle) (module M00009, complete in this genome):
Step 1: Acetyl-CoA + Oxaloacetate <=> Citrate. Citrate + CoA <=> Acetyl-CoA + H2O + Oxaloacetate (R00351, EC 2.3.3.1, 2.3.3.5). Catalysed by citrate synthase: gltA (RSPO_c01447); 2-methylcitrate synthase: prpC (RSPO_c01436), prpC (RSPO_m00104).
Step 2: Citrate => Isocitrate. Citrate <=> cis-Aconitate + H2O (R01325, EC 4.2.1.3). Catalysed by aconitate hydratase: acnA1 (RSPO_c01433), acnA3 (RSPO_m00179). Then: Isocitrate <=> cis-Aconitate + H2O (R01900, EC 4.2.1.3). Catalysed by aconitate hydratase: acnA1, acnA3. Alternatively: Citrate <=> Isocitrate (R01324, EC 4.2.1.3). Catalysed by aconitate hydratase: acnA1, acnA3.
Step 3: Isocitrate => 2-Oxoglutarate. Isocitrate + NADP+ <=> Oxalosuccinate + NADPH + H+ (R01899, EC 1.1.1.42). Catalysed by isocitrate dehydrogenase: icd (RSPO_c00965). Then: Oxalosuccinate <=> 2-Oxoglutarate + CO2 (R00268, EC 1.1.1.42). Catalysed by isocitrate dehydrogenase: icd. Alternatively: Isocitrate + NADP+ <=> 2-Oxoglutarate + CO2 + NADPH + H+ (R00267, EC 1.1.1.42). Catalysed by isocitrate dehydrogenase: icd.
Step 4: 2-Oxoglutarate + Enzyme N6-(lipoyl)lysine => [Dihydrolipoyllysine-residue succinyltransferase] S-succinyldihydrolipoyllysine. 2-Oxoglutarate + Thiamin diphosphate <=> 3-Carboxy-1-hydroxypropyl-ThPP + CO2 (R00621, EC 1.2.4.2). Catalysed by 2-oxoglutarate dehydrogenase E1 component: odhA (RSPO_c02093). Then: 3-Carboxy-1-hydroxypropyl-ThPP + Enzyme N6-(lipoyl)lysine <=> [Dihydrolipoyllysine-residue succinyltransferase] S-succinyldihydrolipoyllysine + Thiamin diphosphate (R03316, EC 1.2.4.2). Catalysed by 2-oxoglutarate dehydrogenase E1 component: odhA. Alternatively: 2-Oxoglutarate + Enzyme N6-(lipoyl)lysine <=> [Dihydrolipoyllysine-residue succinyltransferase] S-succinyldihydrolipoyllysine + CO2 (R01700, EC 1.2.4.2). Catalysed by 2-oxoglutarate dehydrogenase E1 component: odhA.
Step 5: [Dihydrolipoyllysine-residue succinyltransferase] S-succinyldihydrolipoyllysine => Succinyl-CoA + Enzyme N6-(dihydrolipoyl)lysine. Succinyl-CoA + Enzyme N6-(dihydrolipoyl)lysine <=> CoA + [Dihydrolipoyllysine-residue succinyltransferase] S-succinyldihydrolipoyllysine (R02570, EC 2.3.1.61). Catalysed by 2-oxoglutarate dehydrogenase E2 component (dihydrolipoamide succinyltransferase): sucB (RSPO_c02091).
Step 6: Enzyme N6-(dihydrolipoyl)lysine => Enzyme N6-(lipoyl)lysine. Enzyme N6-(dihydrolipoyl)lysine + NAD+ <=> Enzyme N6-(lipoyl)lysine + NADH + H+ (R07618, EC 1.8.1.4). Catalysed by dihydrolipoyl dehydrogenase: pdhL (RSPO_c01679), lpdA (RSPO_c02090).
Step 7: Succinyl-CoA <=> Succinate. ATP + Succinate + CoA <=> ADP + Orthophosphate + Succinyl-CoA (R00405, EC 6.2.1.5). Catalysed by succinyl-CoA synthetase alpha subunit: sucD (RSPO_c02825); succinyl-CoA synthetase beta subunit: sucC (RSPO_c02826).
Step 8: Succinate <=> Fumarate. Quinone + Succinate <=> Hydroquinone + Fumarate (R02164, EC 1.3.5.1). Catalysed by succinate dehydrogenase flavoprotein subunit: sdhA (RSPO_c01444); succinate dehydrogenase iron-sulfur subunit: sdhB (RSPO_c01445); succinate dehydrogenase cytochrome b subunit: sdhC (RSPO_c01442); succinate dehydrogenase membrane anchor subunit: sdhD (RSPO_c01443).
Step 9: Fumarate <=> (S)-Malate. (S)-Malate <=> Fumarate + H2O (R01082, EC 4.2.1.2). Catalysed by fumarate hydratase, class I: fumA (RSPO_c01484); fumarate hydratase, class II: fumC (RSPO_m00715).
Step 10: (S)-Malate => Oxaloacetate. (S)-Malate + NAD+ <=> Oxaloacetate + NADH + H+ (R00342, EC 1.1.1.37). Catalysed by malate dehydrogenase: mdh (RSPO_c01440). Alternatively: (S)-Malate + Quinone <=> Oxaloacetate + Hydroquinone (R00361, EC 1.1.5.4). Catalysed by malate dehydrogenase (quinone): mqo (RSPO_m01130).

Methylcitrate cycle (module M00982, complete in this genome):
Step 1: Oxaloacetate + Propanoyl-CoA <=> 2-Methylcitrate. 2-Methylcitrate + CoA <=> Propanoyl-CoA + Oxaloacetate + H2O (R00931, EC 2.3.3.5). Catalysed by 2-methylcitrate synthase: prpC.
Step 2: 2-Methylcitrate => 2-Methyl-trans-aconitate. 2-Methylcitrate <=> 2-Methyl-trans-aconitate + H2O (R11263, EC 4.2.1.117). Catalysed by 2-methylcitrate dehydratase (2-methyl-trans-aconitate forming): acnA2 (RSPO_m00103).
Step 3: 2-Methyl-trans-aconitate <=> (Z)-But-2-ene-1,2,3-tricarboxylate (R11264, EC 5.3.3.-). Catalysed by 2-methylaconitate isomerase: prpF (RSPO_m00102).
* Alternative to steps 2-3: 2-Methylcitrate => (Z)-But-2-ene-1,2,3-tricarboxylate. 2-Methylcitrate <=> (Z)-But-2-ene-1,2,3-tricarboxylate + H2O (R04424, EC 4.2.1.79). Catalysed by 2-methylcitrate dehydratase: prpD (RSPO_c01434).
Step 4: (Z)-But-2-ene-1,2,3-tricarboxylate <=> (2S,3R)-3-Hydroxybutane-1,2,3-tricarboxylate. (2S,3R)-3-Hydroxybutane-1,2,3-tricarboxylate <=> (Z)-But-2-ene-1,2,3-tricarboxylate + H2O (R04425, EC 4.2.1.99). Catalysed by aconitate hydratase A / 2-methylisocitrate dehydratase: acnA1, acnA3.
Step 5: (2S,3R)-3-Hydroxybutane-1,2,3-tricarboxylate <=> Succinate. (2S,3R)-3-Hydroxybutane-1,2,3-tricarboxylate <=> Pyruvate + Succinate (R00409, EC 4.1.3.30). Catalysed by isocitrate/methylisocitrate lyase: aceA (RSPO_c01997); methylisocitrate lyase: prpB (RSPO_c01437), prpB2 (RSPO_m00105).
Step 6: Succinate <=> Fumarate. Reaction R02164 (sdhA, sdhB, sdhC, sdhD), as in step 8 of module M00009.
Step 7: Fumarate <=> (S)-Malate. Reaction R01082 (fumA, fumC), as in step 9 of module M00009.
Step 8: (S)-Malate => Oxaloacetate. Reaction R00342 (mdh), as in step 10 of module M00009. Alternatively: Reaction R00361 (mqo), as in step 10 of module M00009.

Glycolysis, core module involving three-carbon compounds (module M00002, complete in this genome):
Step 1: Glycerone phosphate <=> D-Glyceraldehyde 3-phosphate. D-Glyceraldehyde 3-phosphate <=> Glycerone phosphate (R01015, EC 5.3.1.1). Catalysed by triosephosphate isomerase (TIM): tpiA (RSPO_c01370).
Step 2: D-Glyceraldehyde 3-phosphate <=> 3-Phospho-D-glyceroyl phosphate. D-Glyceraldehyde 3-phosphate + Orthophosphate + NAD+ <=> 3-Phospho-D-glyceroyl phosphate + NADH + H+ (R01061, EC 1.2.1.12). Catalysed by glyceraldehyde 3-phosphate dehydrogenase (phosphorylating): gapA (RSPO_c00750).
Step 3: 3-Phospho-D-glyceroyl phosphate <=> 3-Phospho-D-glycerate. ATP + 3-Phospho-D-glycerate <=> ADP + 3-Phospho-D-glyceroyl phosphate (R01512, EC 2.7.2.3). Catalysed by phosphoglycerate kinase: pgk (RSPO_c02792).
Step 4: 3-Phospho-D-glycerate <=> 2-Phospho-D-glycerate. 2-Phospho-D-glycerate <=> 3-Phospho-D-glycerate (R01518, EC 5.4.2.11). Catalysed by 2,3-bisphosphoglycerate-dependent phosphoglycerate mutase: gpmA (RSPO_c03051); 2,3-bisphosphoglycerate-dependent phosphoglycerate mutase: RSPO_c02892.
Step 5: 2-Phospho-D-glycerate <=> Phosphoenolpyruvate. 2-Phospho-D-glycerate <=> Phosphoenolpyruvate + H2O (R00658, EC 4.2.1.11). Catalysed by enolase 1/2/3: eno (RSPO_c02243).
Step 6: Phosphoenolpyruvate => Pyruvate. ATP + Pyruvate <=> ADP + Phosphoenolpyruvate (R00200, EC 2.7.1.40). Catalysed by pyruvate kinase: ttuE (RSPO_c00175), pykA1 (RSPO_c02791), pykA2 (RSPO_m00566).

Pentose phosphate pathway, non-oxidative phase, fructose-6P => ribose-5P (module M00007, complete in this genome):
Step 1: D-Fructose 6-phosphate + D-Glyceraldehyde 3-phosphate <=> D-Erythrose 4-phosphate + D-Xylulose 5-phosphate (R01067, EC 2.2.1.1). Catalysed by transketolase: tktA (RSPO_c00749).
Step 2: D-Erythrose 4-phosphate + D-Fructose 6-phosphate <=> Sedoheptulose 7-phosphate + D-Glyceraldehyde 3-phosphate. Sedoheptulose 7-phosphate + D-Glyceraldehyde 3-phosphate <=> D-Erythrose 4-phosphate + D-Fructose 6-phosphate (R08575, EC 2.2.1.2). Catalysed by transaldolase: tal (RSPO_c02137).
Step 3: Sedoheptulose 7-phosphate + D-Glyceraldehyde 3-phosphate <=> D-Ribose 5-phosphate + D-Xylulose 5-phosphate (R01641, EC 2.2.1.1). Catalysed by transketolase: tktA.
Step 4: D-Xylulose 5-phosphate <=> D-Ribulose 5-phosphate. D-Ribulose 5-phosphate <=> D-Xylulose 5-phosphate (R01529, EC 5.1.3.1). Catalysed by ribulose-phosphate 3-epimerase: rpe (RSPO_c00629).
Step 5: D-Ribulose 5-phosphate <=> D-Ribose 5-phosphate. D-Ribose 5-phosphate <=> D-Ribulose 5-phosphate (R01056, EC 5.3.1.6). Catalysed by ribose 5-phosphate isomerase A: rpiA (RSPO_c02136).

Glyoxylate cycle (module M00012, complete in this genome):
Step 1: Acetyl-CoA + Oxaloacetate <=> Citrate. Reaction R00351 (gltA, prpC), as in step 1 of module M00009.
Step 2: Citrate => cis-Aconitate. Reaction R01325 (acnA1, acnA3), as in step 2 of module M00009.
Step 3: cis-Aconitate => Isocitrate. Reaction R01900 (acnA1, acnA3), as in step 2 of module M00009.
Step 4: Isocitrate => Glyoxylate. Isocitrate <=> Succinate + Glyoxylate (R00479, EC 4.1.3.1). Catalysed by isocitrate/methylisocitrate lyase: aceA.
Step 5: Acetyl-CoA + Glyoxylate <=> (S)-Malate. (S)-Malate + CoA <=> Acetyl-CoA + H2O + Glyoxylate (R00472, EC 2.3.3.9). Catalysed by malate synthase: aceB (RSPO_c01993).
Step 6: (S)-Malate <=> Oxaloacetate. Reaction R00342 (mdh), as in step 10 of module M00009.

Entner-Doudoroff pathway, glucose-6P => glyceraldehyde-3P + pyruvate (module M00008, complete in this genome):
Step 1: beta-D-Glucose 6-phosphate => D-Glucono-1,5-lactone 6-phosphate. beta-D-Glucose 6-phosphate + NADP+ <=> D-Glucono-1,5-lactone 6-phosphate + NADPH + H+ (R02736, EC 1.1.1.363, 1.1.1.49). Catalysed by glucose-6-phosphate 1-dehydrogenase: zwf (RSPO_m01546).
Step 2: D-Glucono-1,5-lactone 6-phosphate => 6-Phospho-D-gluconate. D-Glucono-1,5-lactone 6-phosphate + H2O <=> 6-Phospho-D-gluconate (R02035, EC 3.1.1.31). Catalysed by 6-phosphogluconolactonase: pgl (RSPO_m01545); 6-phosphogluconolactonase: RSPO_c03311.
Step 3: 6-Phospho-D-gluconate => 2-Dehydro-3-deoxy-6-phospho-D-gluconate. 6-Phospho-D-gluconate <=> 2-Dehydro-3-deoxy-6-phospho-D-gluconate + H2O (R02036, EC 4.2.1.12). Catalysed by phosphogluconate dehydratase: edd (RSPO_m01547).
Step 4: 2-Dehydro-3-deoxy-6-phospho-D-gluconate <=> D-Glyceraldehyde 3-phosphate + Pyruvate (R05605, EC 4.1.2.14). Catalysed by 2-dehydro-3-deoxyphosphogluconate aldolase / (4S)-4-hydroxy-2-oxoglutarate aldolase: eda (RSPO_m00830).

Glycine cleavage system (module M00621, complete in this genome):
Step 1: Glycine + Lipoylprotein <=> [Protein]-S8-aminomethyldihydrolipoyllysine + CO2 (R03425, EC 1.4.4.2). Catalysed by glycine cleavage system P protein (glycine dehydrogenase): gcvP (RSPO_c00160).
Step 2: [Protein]-S8-aminomethyldihydrolipoyllysine + Tetrahydrofolate <=> Dihydrolipoylprotein + 5,10-Methylenetetrahydrofolate + Ammonia (R04125, EC 2.1.2.10). Catalysed by glycine cleavage system T protein (aminomethyltransferase): gcvT (RSPO_c00162).
Step 3: Dihydrolipoylprotein => Lipoylprotein. Dihydrolipoylprotein + NAD+ <=> Lipoylprotein + NADH + H+ (R03815, EC 1.8.1.4). Catalysed by dihydrolipoyl dehydrogenase: pdhL, lpdA.
Step 4: From the substrate of step 2: Glycine + Tetrahydrofolate => Ammonia + 5,10-Methylenetetrahydrofolate. Glycine + Tetrahydrofolate + NAD+ <=> 5,10-Methylenetetrahydrofolate + Ammonia + CO2 + NADH + H+ (R01221, EC 1.4.1.27). Catalysed by glycine cleavage system P protein (glycine dehydrogenase): gcvP; dihydrolipoyl dehydrogenase: pdhL, lpdA; glycine cleavage system T protein (aminomethyltransferase): gcvT; glycine cleavage system H protein: gcvH (RSPO_c00161).

Serine biosynthesis, glycerate-3P => serine (module M00020, complete in this genome):
Step 1: 3-Phospho-D-glycerate => 3-Phosphonooxypyruvate. 3-Phospho-D-glycerate + NAD+ <=> 3-Phosphonooxypyruvate + NADH + H+ (R01513, EC 1.1.1.95). Catalysed by D-3-phosphoglycerate dehydrogenase / 2-oxoglutarate reductase: serA (RSPO_c03349).
Step 2: 3-Phosphonooxypyruvate => O-Phospho-L-serine. O-Phospho-L-serine + 2-Oxoglutarate <=> 3-Phosphonooxypyruvate + L-Glutamate (R04173, EC 2.6.1.52). Catalysed by phosphoserine aminotransferase: serC (RSPO_c02455).
Step 3: O-Phospho-L-serine => L-Serine. O-Phospho-L-serine + H2O <=> L-Serine + Orthophosphate (R00582, EC 3.1.3.3). Catalysed by phosphoserine phosphatase: serB (RSPO_c01723).

Cysteine biosynthesis, serine => cysteine (module M00021, complete in this genome):
Step 1: L-Serine => O-Acetyl-L-serine. L-Serine + Acetyl-CoA <=> O-Acetyl-L-serine + CoA (R00586, EC 2.3.1.30). Catalysed by serine O-acetyltransferase: cysE2 (RSPO_c02209).
Step 2: O-Acetyl-L-serine + Hydrogen sulfide => L-Cysteine. O-Acetyl-L-serine + Hydrogen sulfide <=> L-Cysteine + Acetate (R00897, EC 2.5.1.47). Catalysed by cysteine synthase: cysK (RSPO_m00290).

Phosphate acetyltransferase-acetate kinase pathway, acetyl-CoA => acetate (module M00579, complete in this genome):
Step 1: Acetyl-CoA <=> Acetyl phosphate. Acetyl-CoA + Orthophosphate <=> CoA + Acetyl phosphate (R00230, EC 2.3.1.8). Catalysed by phosphate acetyltransferase: maeB (RSPO_m01225).
Step 2: Acetyl phosphate <=> Acetate. ATP + Acetate <=> ADP + Acetyl phosphate (R00315, EC 2.7.2.1). Catalysed by acetate kinase: ackA (RSPO_m01226).

Reductive pentose phosphate cycle (Calvin cycle) (module M00165, partly present):
Step 1: CO2 + D-Ribulose 1,5-bisphosphate => 3-Phospho-D-glycerate. Reaction R00024. No gene is listed for this step.
Step 2: 3-Phospho-D-glycerate <=> 3-Phospho-D-glyceroyl phosphate. Reaction R01512 (pgk), as in step 3 of module M00002.
Step 3: 3-Phospho-D-glyceroyl phosphate <=> D-Glyceraldehyde 3-phosphate. Reaction R01061 (gapA), as in step 2 of module M00002.
Step 4: D-Glyceraldehyde 3-phosphate <=> Glycerone phosphate. Reaction R01015 (tpiA), as in step 1 of module M00002.
Step 5: D-Glyceraldehyde 3-phosphate + Glycerone phosphate <=> D-Fructose 1,6-bisphosphate. D-Fructose 1,6-bisphosphate <=> Glycerone phosphate + D-Glyceraldehyde 3-phosphate (R01068, EC 4.1.2.13). Catalysed by fructose-bisphosphate aldolase, class II: fbaA (RSPO_c02790).
Step 6: D-Fructose 1,6-bisphosphate => D-Fructose 6-phosphate. D-Fructose 1,6-bisphosphate + H2O <=> D-Fructose 6-phosphate + Orthophosphate (R00762, EC 3.1.3.11). Catalysed by fructose-1,6-bisphosphatase I: fbp (RSPO_c01309).
Step 7: D-Fructose 6-phosphate + D-Glyceraldehyde 3-phosphate <=> D-Erythrose 4-phosphate + D-Xylulose 5-phosphate. Reaction R01067 (tktA), as in step 1 of module M00007.
Step 8: D-Erythrose 4-phosphate + Glycerone phosphate => Sedoheptulose 1,7-bisphosphate. Sedoheptulose 1,7-bisphosphate <=> Glycerone phosphate + D-Erythrose 4-phosphate (R01829, EC 4.1.2.13). Catalysed by fructose-bisphosphate aldolase, class II: fbaA.
Step 9: From the product of step 7: D-Erythrose 4-phosphate + D-Fructose 6-phosphate <=> Sedoheptulose 7-phosphate + D-Glyceraldehyde 3-phosphate. Reaction R08575 (tal), as in step 2 of module M00007.
Step 10: From the product of step 8: Sedoheptulose 1,7-bisphosphate => Sedoheptulose 7-phosphate. Reaction R01845. No gene is listed for this step.
Step 11: Sedoheptulose 7-phosphate + D-Glyceraldehyde 3-phosphate <=> D-Ribose 5-phosphate + D-Xylulose 5-phosphate. Reaction R01641 (tktA), as in step 3 of module M00007.
Step 12: D-Ribose 5-phosphate <=> D-Ribulose 5-phosphate. Reaction R01056 (rpiA), as in step 5 of module M00007.
Step 13: From the product of step 11: D-Xylulose 5-phosphate <=> D-Ribulose 5-phosphate. Reaction R01529 (rpe), as in step 4 of module M00007.
Step 14: D-Ribulose 5-phosphate => D-Ribulose 1,5-bisphosphate. Reaction R01523. No gene is listed for this step.

Pentose phosphate pathway (Pentose phosphate cycle) (module M00004, partly present):
Step 1: beta-D-Glucose 6-phosphate => D-Glucono-1,5-lactone 6-phosphate. Reaction R02736 (zwf), as in step 1 of module M00008. Alternatively: beta-D-Glucose 6-phosphate + NAD+ <=> D-Glucono-1,5-lactone 6-phosphate + NADH + H+ (R10907, EC 1.1.1.363). Catalysed by glucose-6-phosphate 1-dehydrogenase: zwf.
Step 2: D-Glucono-1,5-lactone 6-phosphate => 6-Phospho-D-gluconate. Reaction R02035 (pgl, RSPO_c03311), as in step 2 of module M00008.
Step 3: 6-Phospho-D-gluconate => D-Ribulose 5-phosphate. Reaction R01528 or R10221. No gene is listed for this step.
Step 4: D-Ribulose 5-phosphate <=> D-Xylulose 5-phosphate. Reaction R01529 (rpe), as in step 4 of module M00007.
Step 5: From the product of step 3: D-Ribulose 5-phosphate <=> D-Ribose 5-phosphate. Reaction R01056 (rpiA), as in step 5 of module M00007.
Step 6: D-Ribose 5-phosphate + D-Xylulose 5-phosphate <=> Sedoheptulose 7-phosphate + D-Glyceraldehyde 3-phosphate. Reaction R01641 (tktA), as in step 3 of module M00007.
Step 7: Sedoheptulose 7-phosphate + D-Glyceraldehyde 3-phosphate <=> D-Erythrose 4-phosphate + D-Fructose 6-phosphate. Reaction R08575 (tal), as in step 2 of module M00007.
Step 8: D-Erythrose 4-phosphate + D-Xylulose 5-phosphate <=> D-Fructose 6-phosphate + D-Glyceraldehyde 3-phosphate. Reaction R01067 (tktA), as in step 1 of module M00007.
Step 9: D-Fructose 6-phosphate <=> alpha-D-Glucose 6-phosphate. alpha-D-Glucose 6-phosphate <=> D-Fructose 6-phosphate (R13199, EC 5.3.1.9). Catalysed by glucose-6-phosphate isomerase: pgi (RSPO_c01756).
Step 10: alpha-D-Glucose 6-phosphate <=> beta-D-Glucose 6-phosphate (R02739, EC 5.3.1.9). Catalysed by glucose-6-phosphate isomerase: pgi.

Formaldehyde assimilation, serine pathway (module M00346, partly present):
Step 1: Glycine => L-Serine. 5,10-Methylenetetrahydrofolate + Glycine + H2O <=> Tetrahydrofolate + L-Serine (R00945, EC 2.1.2.1). Catalysed by glycine hydroxymethyltransferase: glyA1 (RSPO_c02635).
Step 2: L-Serine => Hydroxypyruvate. Reaction R00588. No gene is listed for this step.
Step 3: Hydroxypyruvate => D-Glycerate. Reaction R01388. No gene is listed for this step.
Step 4: D-Glycerate => 2-Phospho-D-glycerate. D-Glycerate + ATP <=> 2-Phospho-D-glycerate + ADP (R08572, EC 2.7.1.165). Catalysed by glycerate 2-kinase: ttuD (RSPO_c00176), RSPO_c02907, ttuD1 (RSPO_m00570).
Step 5: 2-Phospho-D-glycerate <=> Phosphoenolpyruvate. Reaction R00658 (eno), as in step 5 of module M00002.
Step 6: Phosphoenolpyruvate => Oxaloacetate. Orthophosphate + Oxaloacetate <=> H2O + Phosphoenolpyruvate + CO2 (R00345, EC 4.1.1.31). Catalysed by phosphoenolpyruvate carboxylase: ppc (RSPO_c01097).
Step 7: Oxaloacetate <=> (S)-Malate. Reaction R00342 (mdh), as in step 10 of module M00009.
Step 8: (S)-Malate => L-Malyl-CoA. Reaction R01256. No gene is listed for this step.
Step 9: L-Malyl-CoA <=> Glyoxylate. Reaction R00473. No gene is listed for this step.
Step 10: Glyoxylate => Glycine. Reaction R00588. No gene is listed for this step.

Further reactions:
* Acetyl-CoA => Malonyl-CoA. ATP + Acetyl-CoA + HCO3- <=> ADP + Orthophosphate + Malonyl-CoA (R00742, EC 6.4.1.2). Catalysed by acetyl-CoA carboxylase, biotin carboxylase subunit: accC (RSPO_c00721); acetyl-CoA carboxylase carboxyl transferase subunit alpha: accA (RSPO_c02202); acetyl-CoA carboxylase carboxyl transferase subunit beta: accD (RSPO_c01460); acetyl-CoA carboxylase biotin carboxyl carrier protein: accB (RSPO_c00722).
* (S)-3-Hydroxybutanoyl-CoA <=> Acetoacetyl-CoA. (S)-3-Hydroxybutanoyl-CoA + NAD+ <=> Acetoacetyl-CoA + NADH + H+ (R01975, EC 1.1.1.35). Catalysed by 3-hydroxyacyl-CoA dehydrogenase: fadB (RSPO_c01795), RSPO_c02920.
* Acetoacetyl-CoA <=> Acetyl-CoA. 2 Acetyl-CoA <=> CoA + Acetoacetyl-CoA (R00238, EC 2.3.1.9). Catalysed by acetyl-CoA C-acetyltransferase: phaA (RSPO_c01713), RSPO_c01719, fadA (RSPO_c01797), atoB (RSPO_c03130).
* Pyruvate => Phosphoenolpyruvate. ATP + Pyruvate + H2O <=> AMP + Phosphoenolpyruvate + Orthophosphate (R00199, EC 2.7.9.2). Catalysed by pyruvate, water dikinase: ppsA (RSPO_c01928).
* Acetoacetyl-CoA <=> (R)-3-Hydroxybutanoyl-CoA. (R)-3-Hydroxybutanoyl-CoA + NADP+ <=> Acetoacetyl-CoA + NADPH + H+ (R01977, EC 1.1.1.36). Catalysed by acetoacetyl-CoA reductase: phaB (RSPO_c00926), phbB (RSPO_c01714).
* alpha-D-Glucose => alpha-D-Glucose 6-phosphate. ATP + alpha-D-Glucose <=> ADP + alpha-D-Glucose 6-phosphate (R01786, EC 2.7.1.2). Catalysed by glucokinase: glk (RSPO_m01544).
* Hydrogen peroxide => Oxygen. 2 Hydrogen peroxide <=> Oxygen + 2 H2O (R00009, EC 1.11.1.6). Catalysed by catalase: katE (RSPO_m01570).
* Acetate => Acetyl-CoA. ATP + Acetate + CoA <=> AMP + Diphosphate + Acetyl-CoA (R00235, EC 6.2.1.1). Catalysed by acetyl-CoA synthetase: acsA (RSPO_c01487), RSPO_m00730, acsA (RSPO_m00993).
* 10-Formyltetrahydrofolate => 5,10-Methenyltetrahydrofolate. 5,10-Methenyltetrahydrofolate + H2O <=> 10-Formyltetrahydrofolate + H+ (R01655, EC 3.5.4.9). Catalysed by methylenetetrahydrofolate dehydrogenase (NADP+) / methenyltetrahydrofolate cyclohydrolase: folD (RSPO_c01673).
* 5,10-Methenyltetrahydrofolate => 5,10-Methylenetetrahydrofolate. 5,10-Methylenetetrahydrofolate + NADP+ <=> 5,10-Methenyltetrahydrofolate + NADPH (R01220, EC 1.5.1.5). Catalysed by methylenetetrahydrofolate dehydrogenase (NADP+) / methenyltetrahydrofolate cyclohydrolase: folD.
* 5,10-Methylenetetrahydrofolate => 5-Methyltetrahydrofolate. 5-Methyltetrahydrofolate + NAD+ <=> 5,10-Methylenetetrahydrofolate + NADH + H+ (R07168, EC 1.5.1.54). Catalysed by methylenetetrahydrofolate reductase (NADH): metF (RSPO_c03266).
* Propanoyl-CoA => Propenoyl-CoA. Electron-transferring flavoprotein + Propanoyl-CoA <=> Reduced electron-transferring flavoprotein + Propenoyl-CoA (R04432, EC 1.3.8.1). Catalysed by butyryl-CoA dehydrogenase: RSPO_c03132.
* 3-Oxopropanoate => Acetyl-CoA. 3-Oxopropanoate + CoA + NAD+ <=> Acetyl-CoA + CO2 + NADH + H+ (R00705, EC 1.2.1.18, 1.2.1.27). Catalysed by malonate-semialdehyde dehydrogenase (acetylating) / methylmalonate-semialdehyde dehydrogenase: RSPO_m00992, mmsA (RSPO_m01362).
* 3-Oxopropanoate => Acetyl-CoA. 3-Oxopropanoate + CoA + NADP+ <=> Acetyl-CoA + CO2 + NADPH + H+ (R00706, EC 1.2.1.18). Catalysed by malonate-semialdehyde dehydrogenase (acetylating) / methylmalonate-semialdehyde dehydrogenase: RSPO_m00992, mmsA.
* 2-Dehydro-3-deoxy-D-gluconate => 2-Dehydro-3-deoxy-6-phospho-D-gluconate. ATP + 2-Dehydro-3-deoxy-D-gluconate <=> ADP + 2-Dehydro-3-deoxy-6-phospho-D-gluconate (R01541, EC 2.7.1.45). Catalysed by 2-dehydro-3-deoxygluconokinase: cscK (RSPO_m00836).
* (S)-Malate <=> Pyruvate + CO2. (S)-Malate + NADP+ <=> Pyruvate + CO2 + NADPH + H+ (R00216, EC 1.1.1.40). Catalysed by malate dehydrogenase (oxaloacetate-decarboxylating)(NADP+): maeB (RSPO_c00743), maeB1 (RSPO_c01312).
* D-Ribose 5-phosphate <=> 5-Phospho-alpha-D-ribose 1-diphosphate. ATP + D-Ribose 5-phosphate <=> AMP + 5-Phospho-alpha-D-ribose 1-diphosphate (R01049, EC 2.7.6.1). Catalysed by ribose-phosphate pyrophosphokinase: prsA (RSPO_c03010).
* 2-Oxoglutarate <=> L-Glutamate. L-Glutamate + NADP+ + H2O <=> 2-Oxoglutarate + Ammonia + NADPH + H+ (R00248, EC 1.4.1.3). Catalysed by glutamate dehydrogenase (NAD(P)+): gdhA (RSPO_c02914).
* Pyruvate => Acetyl-CoA. Pyruvate + CoA + NAD+ <=> Acetyl-CoA + CO2 + NADH + H+ (R00209, EC 1.2.1.104). Catalysed by pyruvate dehydrogenase E1 component: aceE (RSPO_c01676); dihydrolipoyl dehydrogenase: pdhL, lpdA; pyruvate dehydrogenase E2 component (dihydrolipoyllysine-residue acetyltransferase): aceF (RSPO_c01677).
* Succinate semialdehyde <=> 4-Hydroxybutanoic acid. 4-Hydroxybutanoic acid + NAD+ <=> Succinate semialdehyde + NADH + H+ (R01644, EC 1.1.1.61). Catalysed by 4-hydroxybutyrate dehydrogenase: gbd1 (RSPO_c01807), gbd2 (RSPO_m01535).
* Butanoyl-CoA => Crotonoyl-CoA. Butanoyl-CoA + FAD <=> FADH2 + Crotonoyl-CoA (R01175, EC 1.3.8.1). Catalysed by butyryl-CoA dehydrogenase: RSPO_c03132.
* (S)-3-Hydroxybutanoyl-CoA <=> Acetoacetyl-CoA. (S)-3-Hydroxybutanoyl-CoA + NADP+ <=> Acetoacetyl-CoA + NADPH + H+ (R01976, EC 1.1.1.157). Catalysed by 3-hydroxybutyryl-CoA dehydrogenase: paaH (RSPO_c01422), paaH1 (RSPO_c03162).
* 2-Oxoglutarate => Succinyl-CoA. 2-Oxoglutarate + CoA + NAD+ <=> Succinyl-CoA + CO2 + NADH + H+ (R08549, EC 1.2.1.105). Catalysed by 2-oxoglutarate dehydrogenase E1 component: odhA; dihydrolipoyl dehydrogenase: pdhL, lpdA; 2-oxoglutarate dehydrogenase E2 component (dihydrolipoamide succinyltransferase): sucB.
* alpha-D-Glucose 6-phosphate <=> beta-D-Fructose 6-phosphate (R02740, EC 5.3.1.9). Catalysed by glucose-6-phosphate isomerase: pgi.
* L-Serine => Ammonia + Pyruvate. L-Serine <=> Pyruvate + Ammonia (R00220, EC 4.3.1.17, 4.3.1.19). Catalysed by L-serine dehydratase: sdaA (RSPO_c00159); threonine dehydratase: tdcB (RSPO_c02408), ilvA (RSPO_c02947).
* Formate => CO2. Formate + NAD+ <=> H+ + CO2 + NADH (R00519, EC 1.17.1.9). Catalysed by formate dehydrogenase major subunit: fdhA (RSPO_c01074); formate dehydrogenase iron-sulfur subunit: fdhB (RSPO_c01075); formate dehydrogenase subunit gamma: RSPO_c01077.
* Dimethylamine => Methylamine. Dimethylamine + H2O + Electron-transferring flavoprotein <=> Methylamine + Formaldehyde + Reduced electron-transferring flavoprotein (R01588, EC 1.5.8.1). Catalysed by dimethylamine/trimethylamine dehydrogenase: stcD (RSPO_m01017).
* Trimethylamine => Dimethylamine. Trimethylamine + H2O + Electron-transferring flavoprotein <=> Dimethylamine + Formaldehyde + Reduced electron-transferring flavoprotein (R02511, EC 1.5.8.2). Catalysed by dimethylamine/trimethylamine dehydrogenase: stcD.
* D-Gluconic acid => 6-Phospho-D-gluconate. ATP + D-Gluconic acid <=> ADP + 6-Phospho-D-gluconate (R01737, EC 2.7.1.12). Catalysed by gluconokinase: gntK (RSPO_c02957).
* Formaldehyde => Formate. S-Formylglutathione + H2O <=> Formate + Glutathione (R00527, EC 3.1.2.12). Catalysed by S-formylglutathione hydrolase: esd (RSPO_c02757).
* Formaldehyde => Formate. S-(Hydroxymethyl)glutathione + NAD+ <=> S-Formylglutathione + NADH + H+ (R06983, EC 1.1.1.284). Catalysed by S-(hydroxymethyl)glutathione dehydrogenase / alcohol dehydrogenase: adhC2 (RSPO_c02756).
* D-Glucono-1,5-lactone => D-Gluconic acid. D-Glucono-1,5-lactone + H2O <=> D-Gluconic acid (R01519, EC 3.1.1.17). Catalysed by gluconolactonase: RSPO_m01142.

Modules complete in this genome:
* Serine biosynthesis, glycerate-3P => serine (M00020)
* Cysteine biosynthesis, serine => cysteine (M00021)
* Citrate cycle, first carbon oxidation, oxaloacetate => 2-oxoglutarate (M00010)
* Citrate cycle, second carbon oxidation, 2-oxoglutarate => oxaloacetate (M00011)
* Glyoxylate cycle (M00012)
* Glycolysis, core module involving three-carbon compounds (M00002)
* PRPP biosynthesis, ribose-5P => PRPP (M00005)
* Pentose phosphate pathway, non-oxidative phase, fructose-6P => ribose-5P (M00007)
* Entner-Doudoroff pathway, glucose-6P => glyceraldehyde-3P + pyruvate (M00008)
* Citrate cycle (TCA cycle, Krebs cycle) (M00009)
* Glycine cleavage system (M00621)
* Phosphate acetyltransferase-acetate kinase pathway, acetyl-CoA => acetate (M00579)
* CAM (Crassulacean acid metabolism), dark (M00168)
* Pyruvate oxidation, pyruvate => acetyl-CoA (M00307)
* Methylcitrate cycle (M00982)
